Pathway: Metabolic pathways - Sander lucioperca (pikeperch) (part 13 of 14)
KEGG pathway sluc01100
Organism: Sander lucioperca (pikeperch) (Eukaryotes > Animals > Fishes > other Teleostei)
Derived from the reference map by orthology, which does not show that the pathway is active here.

## Further reactions
- 3-Mercaptolactate <=> Mercaptopyruvate. 3-Mercaptolactate + NAD+ <=> Mercaptopyruvate + NADH + H+ (R03104, EC 1.1.1.27). Catalysed by L-lactate dehydrogenase: 116038447, ldha, ldhba.
- N-Formyl-L-aspartate <=> L-Aspartate. N-Formyl-L-aspartate + H2O <=> Formate + L-Aspartate (R00526, EC 3.5.1.15). Catalysed by aspartoacylase: aspa.
- 4-Trimethylammoniobutanal <=> 4-Trimethylammoniobutanoate. 4-Trimethylammoniobutanal + NAD+ + H2O <=> 4-Trimethylammoniobutanoate + NADH + H+ (R03283, EC 1.2.1.3, 1.2.1.47). Catalysed by aldehyde dehydrogenase (NAD+): aldh3a2b, 116040311, 116040325, aldh16a1, 116066639; aldehyde dehydrogenase family 9 member A1: 116039685, aldh9a1b; aldehyde dehydrogenase family 7 member A1: aldh7a1.
- 4-Trimethylammoniobutanoate <=> Carnitine. 4-Trimethylammoniobutanoate + 2-Oxoglutarate + Oxygen <=> Carnitine + Succinate + CO2 (R02397, EC 1.14.11.1). Catalysed by gamma-butyrobetaine dioxygenase: bbox1 (116043450).
- Pseudouridine <=> Pseudouridine 5'-phosphate. ATP + Pseudouridine <=> ADP + Pseudouridine 5'-phosphate (R03315, EC 2.7.1.83). Catalysed by pseudouridylate synthase / pseudouridine kinase: zgc:136858.
- D-myo-Inositol 1,3-bisphosphate <=> Inositol 1-phosphate. D-myo-Inositol 1,3-bisphosphate + H2O <=> Inositol 1-phosphate + Orthophosphate (R03330, EC 3.1.3.64). Catalysed by myotubularin: mtm1.
- Protein lysine <=> Procollagen 5-hydroxy-L-lysine. Protein lysine + 2-Oxoglutarate + Oxygen <=> Procollagen 5-hydroxy-L-lysine + Succinate + CO2 (R03376, EC 1.14.11.4). Catalysed by procollagen-lysine,2-oxoglutarate 5-dioxygenase 1: plod1a (116058372); procollagen-lysine,2-oxoglutarate 5-dioxygenase 2: plod2 (116053747); lysyl hydroxylase/galactosyltransferase/glucosyltransferase: plod3 (116065859).
- Procollagen 5-hydroxy-L-lysine <=> 5-(D-Galactosyloxy)-L-lysine-procollagen. UDP-alpha-D-galactose + Procollagen 5-hydroxy-L-lysine <=> UDP + 5-(D-Galactosyloxy)-L-lysine-procollagen (R03380, EC 2.4.1.50). Catalysed by collagen beta-1,O-galactosyltransferase: cercam (116035112), 116042802, colgalt2a (116046140), colgalt1a (116059441), colgalt2b (116063273); lysyl hydroxylase/galactosyltransferase/glucosyltransferase: plod3.
- L-Hydroxylysine <=> 5-Phosphooxy-L-lysine. GTP + L-Hydroxylysine <=> GDP + 5-Phosphooxy-L-lysine (R03378, EC 2.7.1.81). Catalysed by hydroxylysine kinase: 116055186, hykk.2 (116055465).
- 5-Phosphooxy-L-lysine <=> L-2-Aminoadipate 6-semialdehyde. 5-Phosphooxy-L-lysine + H2O <=> L-2-Aminoadipate 6-semialdehyde + Ammonia + Orthophosphate (R10270, EC 4.2.3.134). Catalysed by 5-phosphonooxy-L-lysine phospho-lyase: phykpl (116064325).
- 1-(1-Alkenyl)-sn-glycero-3-phosphoethanolamine <=> sn-Glycero-3-phosphoethanolamine. 1-(1-Alkenyl)-sn-glycero-3-phosphoethanolamine + H2O <=> Aldehyde + sn-Glycero-3-phosphoethanolamine (R03415, EC 3.3.2.2). Catalysed by alkenylglycerophosphocholine hydrolase: tmem86a (116038412), tmem86b (116065319).
- N6,N6,N6-Trimethyl-L-lysine <=> (3S)-3-Hydroxy-N6,N6,N6-trimethyl-L-lysine. N6,N6,N6-Trimethyl-L-lysine + 2-Oxoglutarate + Oxygen <=> (3S)-3-Hydroxy-N6,N6,N6-trimethyl-L-lysine + Succinate + CO2 (R03451, EC 1.14.11.8). Catalysed by trimethyllysine dioxygenase: tmlhe (116058300).
- 1D-myo-Inositol 3,4,5,6-tetrakisphosphate <=> 1D-myo-Inositol 1,3,4,5,6-pentakisphosphate. ATP + 1D-myo-Inositol 3,4,5,6-tetrakisphosphate <=> ADP + 1D-myo-Inositol 1,3,4,5,6-pentakisphosphate (R03479, EC 2.7.1.134). Catalysed by inositol-1,3,4-trisphosphate 5/6-kinase / inositol-tetrakisphosphate 1-kinase: itpk1b, 116038963.
- Phylloquinone <=> Vitamin K1 epoxide. Phylloquinone + Oxidized dithiothreitol + H2O <=> Vitamin K1 epoxide + Dithiothreitol (R03511, EC 1.17.4.4). Catalysed by vitamin-K-epoxide reductase (warfarin-sensitive): vkorc1l1 (116058102), vkorc1 (116061570).
- Vitamin K1 epoxide <=> Phylloquinol. Gla protein + Vitamin K1 epoxide + H2O <=> Gla protein precursor + Phylloquinol + CO2 + Oxygen (R05144, EC 4.1.1.90). Catalysed by vitamin K-dependent gamma-carboxylase: ggcx (116035102).
- 2-Hydroxyglutarate <=> 2-Oxoglutarate. 2-Hydroxyglutarate + FAD <=> 2-Oxoglutarate + FADH2 (R03534, EC 1.1.99.2). Catalysed by 2-hydroxyglutarate dehydrogenase: l2hgdh (116057421).
- Carbamate <=> Carbamoyl phosphate. ATP + Carbamate <=> ADP + Carbamoyl phosphate (R01395, EC 6.3.5.5). Catalysed by carbamoyl-phosphate synthase / aspartate carbamoyltransferase / dihydroorotase: cad.
- L-Selenocysteine <=> L-Alanine + Hydrogen selenide. L-Selenocysteine + Reduced acceptor <=> Hydrogen selenide + L-Alanine + Acceptor (R03599, EC 4.4.1.16). Catalysed by selenocysteine lyase: scly (116058694).
- Hydrogen selenide <=> Selenophosphoric acid. ATP + Hydrogen selenide + H2O <=> AMP + Selenophosphoric acid + Orthophosphate (R03595, EC 2.7.9.3). Catalysed by selenide, water dikinase: sephs1 (116045657), sephs3 (116057978).
- Selenophosphoric acid <=> L-Selenocysteinyl-tRNA(Sec). O-Phosphoseryl-tRNA(Sec) + Selenophosphoric acid + H2O <=> L-Selenocysteinyl-tRNA(Sec) + 2 Orthophosphate (R08224, EC 2.9.1.2). Catalysed by O-phospho-L-seryl-tRNASec:L-selenocysteinyl-tRNA synthase: sepsecs (116039884).
- Linoleate <=> Phosphatidylcholine. Phosphatidylcholine + H2O <=> 1-Acyl-sn-glycero-3-phosphocholine + Linoleate (R07064, EC 3.1.1.4). Catalysed by secretory phospholipase A2: pla2g12a, 116039548, 116045119, 116045120, proca1, 116050605, pla2g1b, pla2g3, pla2g12b, 116054373, pla2g10; phospholipase B1, membrane-associated: plb1, 116066379, 116066380; cytosolic phospholipase A2: 116050364, pla2g4ab, 116063386, 116063397; calcium-independent phospholipase A2: pla2g6; HRAS-like suppressor 3: 116036782, 116036783, 116036808, 116036830, 116052377, plaat1l.
- Glutaminyl-tRNA <=> L-Glutamine. ATP + L-Glutamine + tRNA(Gln) <=> AMP + Diphosphate + Glutaminyl-tRNA (R03652, EC 6.1.1.18). Catalysed by glutaminyl-tRNA synthetase: qars1 (116062125).
- L-Dopachrome <=> 5,6-Dihydroxyindole-2-carboxylate (R03673, EC 5.3.3.12). Catalysed by dopachrome tautomerase: dct (116047673).
- 5,6-Dihydroxyindole-2-carboxylate <=> 5,6-Indolequinone-2-carboxylic acid. 2 5,6-Dihydroxyindole-2-carboxylate + Oxygen <=> 2 5,6-Indolequinone-2-carboxylic acid + 2 H2O (R08965, EC 1.14.18.-). Catalysed by tyrosinase-related protein 1: 116039907, tyrp1b (116040578).
- 5,6-Dihydroxyindole <=> Indole-5,6-quinone. 2 5,6-Dihydroxyindole + Oxygen <=> 2 Indole-5,6-quinone + 2 H2O (R04884, EC 1.14.18.1). Catalysed by tyrosinase: 116037037, tyr.
- 2-Dehydro-3-deoxy-L-fuconate <=> L-Fuconate. L-Fuconate <=> 2-Dehydro-3-deoxy-L-fuconate + H2O (R03688, EC 4.2.1.68). Catalysed by L-fuconate dehydratase: enosf1 (116045282).
- Aminoacetone <=> Methylglyoxal. Aminoacetone + H2O + Oxygen <=> Methylglyoxal + Ammonia + Hydrogen peroxide (R02529, EC 1.4.3.21, 1.4.3.4). Catalysed by monoamine oxidase: si:ch211-127i16.2, maoa; primary-amine oxidase: aoc2.
- Linoleoyl-CoA <=> gamma-Linolenoyl-CoA. Linoleoyl-CoA + 2 Ferrocytochrome b5 + Oxygen + 2 H+ <=> gamma-Linolenoyl-CoA + 2 Ferricytochrome b5 + 2 H2O (R03814, EC 1.14.19.3). Catalysed by acyl-CoA 6-desaturase (Delta-6 desaturase): fads2 (116038811), 116038812.
- Tryparedoxin <=> Tryparedoxin disulfide. 2'-Deoxyribonucleoside diphosphate + Tryparedoxin disulfide + H2O <=> Ribonucleoside diphosphate + Tryparedoxin (R08363, EC 1.17.4.1). Catalysed by ribonucleoside-diphosphate reductase subunit M1: 116047711, 116064736; ribonucleoside-diphosphate reductase subunit M2: rrm2b, 116061527, 116061541.
- Protein lysine <=> Protein N6-methyl-L-lysine. Protein lysine + S-Adenosyl-L-methionine <=> Protein N6-methyl-L-lysine + S-Adenosyl-L-homocysteine (R03875, EC 2.1.1.354, 2.1.1.355, 2.1.1.356, 2.1.1.357, 2.1.1.359, 2.1.1.360, 2.1.1.361, 2.1.1.364, 2.1.1.367, 2.1.1.370, 2.1.1.371, 2.1.1.60). Catalysed by [histone H3]-lysine9 N-methyltransferase (ecotropic virus integration site 1 protein): mecom (116045529); [histone H3]-lysine4 N-trimethyltransferase ASH1L: ash1l (116047314), 116049571; [histone H3]-lysine4 N-trimethyltransferase MLL1: kmt2a (116047987); [histone H3]-lysine4 N-trimethyltransferase MLL2: kmt2d (116038913); [histone H3]-lysine4 N-trimethyltransferase MLL3: kmt2cb (116046070), kmt2ca (116057843), 118494350; [histone H3]-lysine4 N-trimethyltransferase MLL5: kmt2e (116060181); [histone H3]-lysine9 N-trimethyltransferase SUV39H: 116050881; [histone H3]-lysine9 N-trimethyltransferase EHMT: ehmt1b (116034715), ehmt2 (116047257), ehmt1a (116050659); [histone H3]-lysine4 N-trimethyltransferase SETD1: setd1ba (116034957), setd1a (116063825); [histone H3]-lysine36 N-trimethyltransferase: setd2 (116049433); [histone H3]-lysine36 N-dimethyltransferase NSD2: nsd2 (116036788); [histone H3]-lysine4 N-dimethyltransferase / [histone H3]-lysine27 N-dimethyltransferase: nsd3 (116053944); [histone H3]-lysine4/36 N-trimethyltransferase SMYD: smyd1a (116041395), smyd1b (116053969), smyd2a (116060476), smyd3 (116060495), smyd2b (116066037); [histone H3]-lysine79 N-trimethyltransferase: dot1l (116063452); [histone H4]-lysine20 N-methyltransferase SETD8: kmt5aa (116051045), kmt5ab (116056808); [histone H3]-lysine27 N-trimethyltransferase EZH2: ezh2 (116053723); [histone H3]-lysine4 N-methyltransferase: setd7 (116064266); [histone H3]-lysine9 N-trimethyltransferase PRDM2: prdm2a (116040743), prdm2b (116051293); [histone H3]-lysine36 N-dimethyltransferase SETMAR: setmar (116036381); [histone H3]-lysine4 N-trimethyltransferase MLL4: kmt2ba (116047504), kmt2bb (116049332); [histone H3]-lysine36 N-dimethyltransferase NSD1: nsd1b (116055965), nsd1a (116064417); [histone H3]-lysine27 N-trimethyltransferase EZH1: ezh1 (116059672); [histone H3]-lysine9 N-trimethyltransferase SETDB2: setdb2 (116064668); calmodulin-lysine N-methyltransferase: camkmt (116061668); [histone H4]-lysine20 N-methyltransferase PRDM6: prdm6 (116054117); [histone H3]-lysine4 N-trimethyltransferase PRDM7/9: prdm9 (116061121); [histone H3]-lysine9 N-methyltransferase: prdm16 (116040810).
- Protein N6-methyl-L-lysine <=> Protein N6,N6-dimethyl-L-lysine. S-Adenosyl-L-methionine + Protein N6-methyl-L-lysine <=> S-Adenosyl-L-homocysteine + Protein N6,N6-dimethyl-L-lysine (R04866, EC 2.1.1.354, 2.1.1.355, 2.1.1.356, 2.1.1.357, 2.1.1.359, 2.1.1.360, 2.1.1.362, 2.1.1.370, 2.1.1.371, 2.1.1.60). Catalysed by [histone H3]-lysine4 N-trimethyltransferase ASH1L: ash1l, 116049571; [histone H3]-lysine4 N-trimethyltransferase MLL1: kmt2a; [histone H3]-lysine4 N-trimethyltransferase MLL2: kmt2d; [histone H3]-lysine4 N-trimethyltransferase MLL3: kmt2cb, kmt2ca, 118494350; [histone H3]-lysine4 N-trimethyltransferase MLL5: kmt2e; [histone H3]-lysine9 N-trimethyltransferase SUV39H: 116050881; [histone H3]-lysine9 N-trimethyltransferase EHMT: ehmt1b, ehmt2, ehmt1a; [histone H3]-lysine4 N-trimethyltransferase SETD1: setd1ba, setd1a; [histone H3]-lysine36 N-trimethyltransferase: setd2; [histone H3]-lysine36 N-dimethyltransferase NSD2: nsd2; [histone H3]-lysine4 N-dimethyltransferase / [histone H3]-lysine27 N-dimethyltransferase: nsd3; [histone H3]-lysine4/36 N-trimethyltransferase SMYD: smyd1a, smyd1b, smyd2a, smyd3, smyd2b; [histone H3]-lysine79 N-trimethyltransferase: dot1l; [histone H4]-N-methyl-L-lysine20 N-methyltransferase: kmt5b (116067275); [histone H3]-lysine27 N-trimethyltransferase EZH2: ezh2; [histone H3]-lysine9 N-trimethyltransferase PRDM2: prdm2a, prdm2b; [histone H3]-lysine36 N-dimethyltransferase SETMAR: setmar; [histone H3]-lysine4 N-trimethyltransferase MLL4: kmt2ba, kmt2bb; [histone H3]-lysine36 N-dimethyltransferase NSD1: nsd1b, nsd1a; [histone H3]-lysine27 N-trimethyltransferase EZH1: ezh1; [histone H3]-lysine9 N-trimethyltransferase SETDB2: setdb2; calmodulin-lysine N-methyltransferase: camkmt; [histone H3]-lysine4 N-trimethyltransferase PRDM7/9: prdm9.
- Protein N6,N6-dimethyl-L-lysine <=> Protein N6,N6,N6-trimethyl-L-lysine. S-Adenosyl-L-methionine + Protein N6,N6-dimethyl-L-lysine <=> S-Adenosyl-L-homocysteine + Protein N6,N6,N6-trimethyl-L-lysine (R04867, EC 2.1.1.354, 2.1.1.355, 2.1.1.356, 2.1.1.359, 2.1.1.360, 2.1.1.366, 2.1.1.60). Catalysed by [histone H3]-lysine4 N-trimethyltransferase ASH1L: ash1l, 116049571; [histone H3]-lysine4 N-trimethyltransferase MLL1: kmt2a; [histone H3]-lysine4 N-trimethyltransferase MLL2: kmt2d; [histone H3]-lysine4 N-trimethyltransferase MLL3: kmt2cb, kmt2ca, 118494350; [histone H3]-lysine4 N-trimethyltransferase MLL5: kmt2e; [histone H3]-lysine9 N-trimethyltransferase SUV39H: 116050881; [histone H3]-lysine9 N-trimethyltransferase EHMT: ehmt1b, ehmt2, ehmt1a; [histone H3]-N6,N6-dimethyl-lysine9 N-methyltransferase: setdb1b (116049589); [histone H3]-lysine4 N-trimethyltransferase SETD1: setd1ba, setd1a; [histone H3]-lysine36 N-trimethyltransferase: setd2; [histone H3]-lysine36 N-dimethyltransferase NSD2: nsd2; [histone H3]-lysine4 N-dimethyltransferase / [histone H3]-lysine27 N-dimethyltransferase: nsd3; [histone H3]-lysine4/36 N-trimethyltransferase SMYD: smyd1a, smyd1b, smyd2a, smyd3, smyd2b; [histone H3]-lysine79 N-trimethyltransferase: dot1l; [histone H3]-lysine27 N-trimethyltransferase EZH2: ezh2; [histone H3]-lysine9 N-trimethyltransferase PRDM2: prdm2a, prdm2b; [histone H3]-lysine4 N-trimethyltransferase MLL4: kmt2ba, kmt2bb; [histone H3]-lysine36 N-dimethyltransferase NSD1: nsd1b, nsd1a; [histone H3]-lysine27 N-trimethyltransferase EZH1: ezh1; [histone H3]-lysine9 N-trimethyltransferase SETDB2: setdb2; calmodulin-lysine N-methyltransferase: camkmt; [histone H3]-lysine4 N-trimethyltransferase PRDM7/9: prdm9.
- Glutaminyl-tRNA <=> L-Glutamyl-tRNA(Gln). Glutaminyl-tRNA + L-Glutamate + Orthophosphate + ADP <=> L-Glutamyl-tRNA(Gln) + L-Glutamine + ATP + H2O (R03905, EC 6.3.5.7). Catalysed by aspartyl-tRNA(Asn)/glutamyl-tRNA(Gln) amidotransferase subunit A: qrsl1 (116065833); aspartyl-tRNA(Asn)/glutamyl-tRNA(Gln) amidotransferase subunit B: gatb (116034218); aspartyl-tRNA(Asn)/glutamyl-tRNA(Gln) amidotransferase subunit C: gatc (116056588).
- Chondroitin <=> Dermatan (R04104, EC 5.1.3.19). Catalysed by chondroitin-glucuronate 5-epimerase: dse (116040352), 116062284.
- 3-Hydroxyisovaleryl-CoA <=> 3-Methylcrotonyl-CoA. 3-Hydroxyisovaleryl-CoA <=> 3-Methylcrotonyl-CoA + H2O (R04137, EC 4.2.1.17). Catalysed by enoyl-CoA hydratase: echs1; enoyl-CoA hydratase / 3-hydroxyacyl-CoA dehydrogenase / 3,2-trans-enoyl-CoA isomerase: ehhadh; enoyl-CoA hydratase / long-chain 3-hydroxyacyl-CoA dehydrogenase: hadhab, hadhaa.
- 2-Acyl-1-alkyl-sn-glycero-3-phosphate <=> 1-Alkyl-2-acylglycerol. 2-Acyl-1-alkyl-sn-glycero-3-phosphate + H2O <=> 1-Alkyl-2-acylglycerol + Orthophosphate (R04162, EC 3.1.3.4). Catalysed by phospholipid phosphatase: 116042817, 116045568, 116054199, plpp2b, plpp2a, plpp3, ppap2d, plpp1a.
- Globoside <=> alpha-D-Galactosyl-(1->4)-beta-D-galactosyl-(1->4)-beta-D-glucosyl-(1<->1)-ceramide. alpha-D-Galactosyl-(1->4)-beta-D-galactosyl-(1->4)-beta-D-glucosyl-(1<->1)-ceramide + N-Acetyl-D-galactosamine <=> Globoside + H2O (R04184, EC 3.2.1.52). Catalysed by hexosaminidase: hexa, hexb.
- alpha-D-Galactosyl-(1->4)-beta-D-galactosyl-(1->4)-beta-D-glucosyl-(1<->1)-ceramide <=> Lactosylceramide. alpha-D-Galactosyl-(1->4)-beta-D-galactosyl-(1->4)-beta-D-glucosyl-(1<->1)-ceramide + H2O <=> D-Galactose + Lactosylceramide (R03618, EC 3.2.1.22). Catalysed by alpha-galactosidase: gla.
- (2S,3S)-3-Hydroxy-2-methylbutanoyl-CoA <=> 2-Methylacetoacetyl-CoA. (2S,3S)-3-Hydroxy-2-methylbutanoyl-CoA + NAD+ <=> 2-Methylacetoacetyl-CoA + NADH + H+ (R04203, EC 1.1.1.178, 1.1.1.35). Catalysed by 3-hydroxyacyl-CoA dehydrogenase: hadh; enoyl-CoA hydratase / 3-hydroxyacyl-CoA dehydrogenase / 3,2-trans-enoyl-CoA isomerase: ehhadh; 3-hydroxyacyl-CoA dehydrogenase / 3-hydroxy-2-methylbutyryl-CoA dehydrogenase: hsd17b10 (116059325).
- (2S,3S)-3-Hydroxy-2-methylbutanoyl-CoA <=> 2-Methylbut-2-enoyl-CoA. (2S,3S)-3-Hydroxy-2-methylbutanoyl-CoA <=> 2-Methylbut-2-enoyl-CoA + H2O (R04204, EC 4.2.1.17). Catalysed by enoyl-CoA hydratase: echs1; enoyl-CoA hydratase / 3-hydroxyacyl-CoA dehydrogenase / 3,2-trans-enoyl-CoA isomerase: ehhadh; enoyl-CoA hydratase / long-chain 3-hydroxyacyl-CoA dehydrogenase: hadhab, hadhaa.
- 2-Methylbut-2-enoyl-CoA <=> (S)-2-Methylbutanoyl-CoA. (S)-2-Methylbutanoyl-CoA + Acceptor <=> 2-Methylbut-2-enoyl-CoA + Reduced acceptor (R03172, EC 1.3.8.1, 1.3.8.5, 1.3.8.7). Catalysed by butyryl-CoA dehydrogenase: acads; acyl-CoA dehydrogenase: acadm; short-chain 2-methylacyl-CoA dehydrogenase: acadsb.
- 2-Aminoethylphosphonate <=> CMP-2-aminoethylphosphonate. CTP + 2-Aminoethylphosphonate <=> Diphosphate + CMP-2-aminoethylphosphonate (R04247, EC 2.7.7.14). Catalysed by ethanolamine-phosphate cytidylyltransferase: pcyt2, 116059367.
- CMP-2-aminoethylphosphonate <=> Diacylglyceryl-2-aminoethylphosphonate. CMP-2-aminoethylphosphonate + 1,2-Diacyl-sn-glycerol <=> CMP + Diacylglyceryl-2-aminoethylphosphonate (R04920, EC 2.7.8.1). Catalysed by ethanolaminephosphotransferase: selenoi; choline/ethanolamine phosphotransferase: cept1b.
- trans-3-Hydroxy-L-proline <=> 1-Pyrroline-2-carboxylate. trans-3-Hydroxy-L-proline <=> 1-Pyrroline-2-carboxylate + H2O (R04374, EC 4.2.1.77). Catalysed by trans-L-3-hydroxyproline dehydratase: 116066328.
- 1-(1-Alkenyl)-sn-glycero-3-phosphoethanolamine <=> O-1-Alk-1-enyl-2-acyl-sn-glycero-3-phosphoethanolamine. Acyl-CoA + 1-(1-Alkenyl)-sn-glycero-3-phosphoethanolamine <=> CoA + O-1-Alk-1-enyl-2-acyl-sn-glycero-3-phosphoethanolamine (R04413, EC 2.3.1.121). Catalysed by lysophospholipid acyltransferase: lpcat4.
- O-1-Alk-1-enyl-2-acyl-sn-glycero-3-phosphoethanolamine <=> 1-Alkyl-2-acylglycerophosphoethanolamine. 1-Alkyl-2-acylglycerophosphoethanolamine + 2 Ferrocytochrome b5 + Oxygen + 2 H+ <=> O-1-Alk-1-enyl-2-acyl-sn-glycero-3-phosphoethanolamine + 2 Ferricytochrome b5 + 2 H2O (R04571, EC 1.14.19.77). Catalysed by plasmanylethanolamine desaturase: peds1b (116043606), peds1a (116046469).
- O-1-Alk-1-enyl-2-acyl-sn-glycero-3-phosphoethanolamine <=> 1-Alkenyl-2-acylglycerol. O-1-Alk-1-enyl-2-acyl-sn-glycero-3-phosphoethanolamine + CMP <=> 1-Alkenyl-2-acylglycerol + CDP-ethanolamine (R07384, EC 2.7.8.1). Catalysed by ethanolaminephosphotransferase: selenoi; choline/ethanolamine phosphotransferase: cept1b.
- O-1-Alk-1-enyl-2-acyl-sn-glycero-3-phosphoethanolamine <=> 2-Acyl-1-(1-alkenyl)-sn-glycero-3-phosphate. O-1-Alk-1-enyl-2-acyl-sn-glycero-3-phosphoethanolamine + H2O <=> 2-Acyl-1-(1-alkenyl)-sn-glycero-3-phosphate + Ethanolamine (R07385, EC 3.1.4.4). Catalysed by phospholipase D1/2: pld1b, pld1a, pld2; phospholipase D3/4: 116035789, pld7, pld3.
- Phosphatidylinositol-3,4,5-trisphosphate <=> 1-Phosphatidyl-D-myo-inositol 4,5-bisphosphate. Phosphatidylinositol-3,4,5-trisphosphate + H2O <=> 1-Phosphatidyl-D-myo-inositol 4,5-bisphosphate + Orthophosphate (R04513, EC 3.1.3.67). Catalysed by phosphatidylinositol-3,4,5-trisphosphate 3-phosphatase and dual-specificity protein phosphatase PTEN: 116055194, ptenb.
- Phosphatidylinositol-3,4,5-trisphosphate <=> 1-Phosphatidyl-D-myo-inositol 4,5-bisphosphate. ATP + 1-Phosphatidyl-D-myo-inositol 4,5-bisphosphate <=> ADP + Phosphatidylinositol-3,4,5-trisphosphate (R04545, EC 2.7.1.153). Catalysed by phosphatidylinositol-4,5-bisphosphate 3-kinase catalytic subunit alpha/beta/delta: 116038100, pik3cb (116038947), pik3cd (116040928), 116046126, zgc:158659 (116067149); phosphatidylinositol-4,5-bisphosphate 3-kinase catalytic subunit gamma: si:rp71-17i16.5 (116040995), pik3cg (116054767).
- D-Galactosyl-N-acetyl-D-galactosaminyl-(N-acetylneuraminyl)-D-galactosyl-D-glucosylceramide <=> N-Acetyl-D-galactosaminyl-(N-acetylneuraminyl)-D-galactosyl-D-glucosylceramide. D-Galactosyl-N-acetyl-D-galactosaminyl-(N-acetylneuraminyl)-D-galactosyl-D-glucosylceramide + H2O <=> N-Acetyl-D-galactosaminyl-(N-acetylneuraminyl)-D-galactosyl-D-glucosylceramide + D-Galactose (R04633, EC 3.2.1.23). Catalysed by beta-galactosidase: glb1.
- N-Acetyl-D-galactosaminyl-(N-acetylneuraminyl)-D-galactosyl-D-glucosylceramide <=> GM3. N-Acetyl-D-galactosaminyl-(N-acetylneuraminyl)-D-galactosyl-D-glucosylceramide + H2O <=> GM3 + N-Acetyl-D-galactosamine (R04586, EC 3.2.1.52). Catalysed by hexosaminidase: hexa, hexb.
- GM3 <=> Lactosylceramide. Lactosylceramide + N-Acetylneuraminate <=> GM3 + H2O (R03491, EC 3.2.1.18). Catalysed by sialidase-1: neu1; sialidase-2/3/4: neu4, neu3.1.
- 17alpha,21-Dihydroxy-5beta-pregnane-3,11,20-trione <=> Cortisone. 17alpha,21-Dihydroxy-5beta-pregnane-3,11,20-trione + NADP+ <=> Cortisone + NADPH + H+ (R02893, EC 1.3.1.3). Catalysed by 3-oxo-5-beta-steroid 4-dehydrogenase: 116039770.
- Dihydrocortisol <=> Cortisol. Dihydrocortisol + NADP+ <=> Cortisol + NADPH + H+ (R02841, EC 1.3.1.3). Catalysed by 3-oxo-5-beta-steroid 4-dehydrogenase: 116039770.
- 5-Hydroxyindoleacetaldehyde <=> 5-Hydroxyindoleacetate. 5-Hydroxyindoleacetaldehyde + NAD+ + H2O <=> 5-Hydroxyindoleacetate + H+ + NADH (R04903, EC 1.2.1.3). Catalysed by aldehyde dehydrogenase (NAD+): aldh3a2b, 116040311, 116040325, aldh16a1, 116066639; aldehyde dehydrogenase family 9 member A1: 116039685, aldh9a1b; aldehyde dehydrogenase family 7 member A1: aldh7a1.
- 5-Hydroxyindoleacetaldehyde <=> 5-Hydroxyindoleacetate. 5-Hydroxyindoleacetaldehyde + Oxygen + H2O <=> 5-Hydroxyindoleacetate + Hydrogen peroxide (R04904, EC 1.2.3.1). Catalysed by aldehyde oxidase: aox6.
- 5-Hydroxykynurenamine <=> 4,6-Dihydroxyquinoline. 5-Hydroxykynurenamine + H2O + Oxygen <=> 4,6-Dihydroxyquinoline + Ammonia + Hydrogen peroxide + H2O (R04908, EC 1.4.3.4). Catalysed by monoamine oxidase: si:ch211-127i16.2, maoa.
- 5-Hydroxykynurenamine <=> 5-Hydroxykynurenine. 5-Hydroxykynurenamine + CO2 <=> 5-Hydroxykynurenine (R04909, EC 4.1.1.28). Catalysed by aromatic-L-amino-acid/L-tryptophan decarboxylase: ddc, 116055886.
- Se-Methyl-L-selenocysteine <=> Methaneselenol. Se-Methyl-L-selenocysteine + H2O <=> Pyruvate + Ammonia + Methaneselenol (R09366, EC 4.4.1.1, 4.4.1.13). Catalysed by kynurenine---oxoglutarate transaminase / cysteine-S-conjugate beta-lyase / glutamine---phenylpyruvate transaminase: kyat1, 116063354; cystathionine gamma-lyase: cth.
- L-Selenocystathionine <=> Selenohomocysteine. L-Selenocystathionine + H2O <=> Selenohomocysteine + Ammonia + Pyruvate (R04941, EC 4.4.1.13). Catalysed by kynurenine---oxoglutarate transaminase / cysteine-S-conjugate beta-lyase / glutamine---phenylpyruvate transaminase: kyat1, 116063354.
- Selenohomocysteine <=> L-Selenomethionine. Selenohomocysteine + 5-Methyltetrahydropteroyltri-L-glutamate <=> L-Selenomethionine + Tetrahydropteroyltri-L-glutamate (R09365, EC 2.1.1.13). Catalysed by 5-methyltetrahydrofolate--homocysteine methyltransferase: mtr.
- L-Selenomethionine <=> Methaneselenol. L-Selenomethionine + H2O <=> Methaneselenol + Ammonia + 2-Oxobutanoate (R04770, EC 4.4.1.1). Catalysed by cystathionine gamma-lyase: cth.
- L-Selenomethionine <=> Selenomethionyl-tRNA(Met). ATP + L-Selenomethionine + tRNA(Met) <=> AMP + Diphosphate + Selenomethionyl-tRNA(Met) (R04773, EC 6.1.1.10). Catalysed by methionyl-tRNA synthetase: mars1 (116051370), mars2 (116052273).
- D-Urobilinogen <=> Bilirubin beta-diglucuronide. Bilirubin beta-diglucuronide + 2 H2O + 3 Reduced acceptor <=> D-Urobilinogen + 2 D-Glucuronate + 3 Acceptor (R04979, EC 3.2.1.31). Catalysed by beta-glucuronidase: 116058101.
- GA1 <=> GA2. GA1 + H2O <=> GA2 + D-Galactose (R05112, EC 3.2.1.23). Catalysed by beta-galactosidase: glb1.
- GA2 <=> Lactosylceramide. GA2 + H2O <=> Lactosylceramide + N-Acetyl-D-galactosamine (R03492, EC 3.2.1.52). Catalysed by hexosaminidase: hexa, hexb.
- trans-3-Chloroacrylic acid <=> trans-3-Chloroallyl aldehyde. trans-3-Chloroallyl aldehyde + H2O <=> trans-3-Chloroacrylic acid + 2 H+ (R05237, EC 1.2.1.3). Catalysed by aldehyde dehydrogenase (NAD+): aldh3a2b, 116040311, 116040325, aldh16a1, 116066639.
- trans-3-Chloroallyl aldehyde <=> trans-3-Chloro-2-propene-1-ol. trans-3-Chloro-2-propene-1-ol + NAD+ <=> trans-3-Chloroallyl aldehyde + NADH + H+ (R05233, EC 1.1.1.1). Catalysed by S-(hydroxymethyl)glutathione dehydrogenase / alcohol dehydrogenase: 116042446, 116042447, 116052902, 116052906.
- cis-3-Chloroacrylic acid <=> cis-3-Chloroallyl aldehyde. cis-3-Chloroallyl aldehyde + H2O <=> cis-3-Chloroacrylic acid + 2 H+ (R05238, EC 1.2.1.3). Catalysed by aldehyde dehydrogenase (NAD+): aldh3a2b, 116040311, 116040325, aldh16a1, 116066639.
- cis-3-Chloroallyl aldehyde <=> cis-3-Chloro-2-propene-1-ol. cis-3-Chloro-2-propene-1-ol + NAD+ <=> cis-3-Chloroallyl aldehyde + NADH + H+ (R05234, EC 1.1.1.1). Catalysed by S-(hydroxymethyl)glutathione dehydrogenase / alcohol dehydrogenase: 116042446, 116042447, 116052902, 116052906.
- Chloroacetic acid <=> Chloroacetaldehyde. Chloroacetaldehyde + NAD+ + H2O <=> Chloroacetic acid + NADH + H+ (R05286, EC 1.2.1.3). Catalysed by aldehyde dehydrogenase (NAD+): aldh3a2b, 116040311, 116040325, aldh16a1, 116066639.
- cis-2-Chloro-4-carboxymethylenebut-2-en-1,4-olide <=> 2-Chloromaleylacetate. cis-2-Chloro-4-carboxymethylenebut-2-en-1,4-olide + H2O <=> 2-Chloromaleylacetate (R05511, EC 3.1.1.45). Catalysed by carboxymethylenebutenolidase: cmbl.
- Reduced riboflavin <=> Riboflavin. Reduced riboflavin + NADP+ <=> Riboflavin + NADPH + H+ (R05707, EC 1.5.1.30). Catalysed by biliverdin reductase / flavin reductase: blvrb.
- 1-Phosphatidyl-1D-myo-inositol 3,5-bisphosphate <=> 1-Phosphatidyl-1D-myo-inositol 3-phosphate. ATP + 1-Phosphatidyl-1D-myo-inositol 3-phosphate <=> ADP + 1-Phosphatidyl-1D-myo-inositol 3,5-bisphosphate (R05802, EC 2.7.1.150). Catalysed by 1-phosphatidylinositol-3-phosphate 5-kinase: pikfyve (116049425).
- Sialyl-Tn antigen <=> Tn antigen. CMP-N-acetylneuraminate + Tn antigen <=> CMP + Sialyl-Tn antigen (R05911, EC 2.4.3.3). Catalysed by alpha-N-acetylgalactosaminide alpha-2,6-sialyltransferase (sialyltransferase 7A): 116061210.
- GT1aalpha <=> GD1a. CMP-N-acetylneuraminate + GD1a <=> CMP + GT1aalpha (R05945). Catalysed by N-acetylgalactosaminide alpha-2,6-sialyltransferase (sialyltransferase 7F): st6galnac6 (116062919).
- GQ1balpha <=> GT1b. CMP-N-acetylneuraminate + GT1b <=> CMP + GQ1balpha (R05951). Catalysed by N-acetylgalactosaminide alpha-2,6-sialyltransferase (sialyltransferase 7F): st6galnac6.
- GD1a <=> GM1b. CMP-N-acetylneuraminate + GM1b <=> CMP + GD1a (R05959, EC 2.4.3.7). Catalysed by N-acetylgalactosaminide alpha-2,6-sialyltransferase (sialyltransferase 7C): st6galnac3; N-acetylgalactosaminide alpha-2,6-sialyltransferase (sialyltransferase 7D): st6galnac4; N-acetylgalactosaminide alpha-2,6-sialyltransferase (sialyltransferase 7E): st6galnac5a (116046166), st6galnac5b (116063483); N-acetylgalactosaminide alpha-2,6-sialyltransferase (sialyltransferase 7F): st6galnac6.
- Forssman antigen <=> Globoside. UDP-N-acetyl-D-galactosamine + Globoside <=> UDP + Forssman antigen (R05965, EC 2.4.1.88). Catalysed by globoside alpha-N-acetylgalactosaminyltransferase: 116060445.
- Sialyl-3-paragloboside <=> IV3NeuAc,III3Fuc-nLc4Cer. GDP-L-fucose + Sialyl-3-paragloboside <=> GDP + IV3NeuAc,III3Fuc-nLc4Cer (R06075, EC 2.4.1.-). Catalysed by galactoside alpha-1,3-fucosyltransferase 4: 116047688; galactoside alpha-1,3-fucosyltransferase 7: 116035127, fut7 (116050673).
- L-Allothreonine <=> Glycine. L-Allothreonine <=> Glycine + Acetaldehyde (R06171, EC 4.1.2.48). Catalysed by threonine aldolase: tha1.
- 20-HETE <=> Arachidonate. Arachidonate + [Reduced NADPH---hemoprotein reductase] + Oxygen <=> 20-HETE + [Oxidized NADPH---hemoprotein reductase] + H2O (R07041, EC 1.14.14.80). Catalysed by long-chain fatty acid omega-monooxygenase: cyp2u1 (116034298).
